L_lactis_310 (DriesClose/Validation-PaRMMoSaHN): NAD(P)/NADPH interconversion
Organism: an organism or community that the file does not name
20 reactions and 5 genes.

1. ATP:NAD+ 2'-phosphotransferase, EC 2.7.1.23
   ATP + NAD -> H+ + ADP + NADP  (cytosol)
   Genes: MAHDIM_02465

2. ATP:NADH 2'-phosphotransferase, EC 2.7.1.86, 2.7.1.96
   ATP + NADH -> H+ + ADP + NADPH  (cytosol)
   Genes: MAHDIM_02465

3. quinone reductase, EC 7.1.1.2, 1.6.5.3
   H+ + NADH + Menaquinone 7 -> NAD + mql7  (cytosol)
   Genes: MAHDIM_00650 or MAHDIM_02340

4. NADH:ubiquinone oxidoreductase, EC 7.1.1.2, 1.6.5.3
   H+ + NADH + Q -> NAD + QH2  (cytosol)
   Genes: MAHDIM_02340 or MAHDIM_04855 or MAHDIM_04860

5. NADH dehydrogenase (ubiquinone-8 & 3 protons) (periplasm), EC 7.1.1.2, 1.6.5.3
   5 H+ [cytosol] + NADH [cytosol] + Ubiquinone-8 [cytosol] <-> NAD [cytosol] + 4 H+ [extracellular space] + Ubiquinol-8 [cytosol]
   Genes: MAHDIM_02340

6. dihydronicotinamide adenine dinucleotide-coenzyme Q reductase, EC 7.1.1.2, 1.6.5.3
   H+ + NADH + Ubiquinone-8 -> NAD + Ubiquinol-8  (cytosol)
   Genes: MAHDIM_02340

7. Complex I dehydrogenase, EC 7.1.1.2, 1.6.5.3
   H+ + NADH + Ubiquinone-6 -> NAD + Ubiquinol-6  (cytosol)
   Genes: MAHDIM_02340

8. NAD kinase (GTP), EC 2.7.1.23
   NAD + GTP -> H+ + NADP + GDP  (cytosol)
   Genes: MAHDIM_02465

9. NAD kinase (dATP), EC 2.7.1.23
   NAD + dATP -> H+ + NADP + dADP  (cytosol)
   Genes: MAHDIM_02465

10. NAD kinase (dGTP), EC 2.7.1.23
   NAD + dGTP -> H+ + NADP + dGDP  (cytosol)
   Genes: MAHDIM_02465

11. NAD kinase (dCTP), EC 2.7.1.23
   NAD + dCTP -> H+ + NADP + dCDP  (cytosol)
   Genes: MAHDIM_02465

12. NAD kinase (dTTP), EC 2.7.1.23
   NAD + TTP -> H+ + NADP + dTDP  (cytosol)
   Genes: MAHDIM_02465

13. NADH dehydrogenase (menaquinone-7 & 4 protons), EC 7.1.1.2, 1.6.5.3
   5 H+ [cytosol] + NADH [cytosol] + Menaquinone 7 [cytosol] -> NAD [cytosol] + 4 H+ [extracellular space] + mql7 [cytosol]
   Genes: MAHDIM_02340

14. NADH dehydrogenase (methylmenaquinone-7 & 4 protons), EC 7.1.1.2, 1.6.5.3
   5 H+ [cytosol] + NADH [cytosol] + methylmenaquinone 7 [cytosol] <-> NAD [cytosol] + 4 H+ [extracellular space] + methymenaquinol 7 [cytosol]
   Genes: MAHDIM_02340

15. NADH dehydrogenase (menaquinone-8 & 0 protons), EC 7.1.1.2, 1.6.5.3
   H+ + NADH + Menaquinone 8 -> NAD + Menaquinol 8  (cytosol)
   Genes: MAHDIM_02340

16. NADH dehydrogenase (menaquinone-8 & 3 protons) (periplasm), EC 7.1.1.2, 1.6.5.3
   NAD [cytosol] + 3 H+ [extracellular space] + Menaquinol 8 [cytosol] -> 4 H+ [cytosol] + NADH [cytosol] + Menaquinone 8 [cytosol]
   Genes: MAHDIM_02340

17. NADH dehydrogenase (menaquinone-8 & 2 protons), EC 7.1.1.2, 1.6.5.3
   3 H+ [cytosol] + NADH [cytosol] + Menaquinone 8 [cytosol] -> NAD [cytosol] + 2 H+ [extracellular space] + Menaquinol 8 [cytosol]
   Genes: MAHDIM_02340

18. NADH dehydrogenase (demethylmenaquinone-8 & 3 protons) (periplasm), EC 7.1.1.2, 1.6.5.3
   NAD [cytosol] + 3 H+ [extracellular space] + 2-Demethylmenaquinol 8 [cytosol] -> 4 H+ [cytosol] + NADH [cytosol] + 2-Demethylmenaquinone 8 [cytosol]
   Genes: MAHDIM_02340

19. quinone reductase, EC 7.1.1.2, 1.6.5.3
   H+ + NADH + 2-Demethylmenaquinone 8 -> NAD + 2-Demethylmenaquinol 8  (cytosol)
   Genes: MAHDIM_00650 or MAHDIM_02340

20. NADH dehydrogenase (demethylmenaquinone-8 & 2.8 protons), EC 7.1.1.2, 1.6.5.3
   3.8 H+ [cytosol] + NADH [cytosol] + 2-Demethylmenaquinone 8 [cytosol] -> NAD [cytosol] + 2.8 H+ [extracellular space] + 2-Demethylmenaquinol 8 [cytosol]
   Genes: MAHDIM_02340